Propanoate metabolism in an organism or community that the file does not name
Subsystem of SRR9222419.asm1 (Gibbons-Lab/2021_microbiome_course_data), a genome-scale metabolic model of an organism or community that the file does not name. It holds 6 reactions and 5 genes.
The model file names no subsystems; reactions are grouped by the subsystem or pathway that their identifiers have in BiGG, VMH, KEGG or MetaCyc, so a group may be only a fragment of its pathway.

reaction | equation | compartment | EC | gene rule | PMID
ACS2: Acetyl-CoA synthase (propionate) | ATP + CoA + Propionate (n-C3:0) -> AMP + Propanoyl-CoA + Diphosphate | cytosol | 6.2.1.17 | k141_327_5 | -
PACPT_1 | CoA + Propionyladenylate <-> AMP + Propanoyl-CoA | cytosol | - | k141_327_5 | -
PPCOAC: Propionyl-CoA carboxylase | ATP + Bicarbonate + Propanoyl-CoA -> ADP + H+ + (S)-Methylmalonyl-CoA + Phosphate | cytosol | 6.4.1.3 | k141_133_29 or k141_80_13 or (k141_133_29 and k141_133_30) | -
PPNDH2 | FAD + Propanoyl-CoA <-> FADH2 + Propenoyl-CoA | cytosol | - | k141_292_20 | -
APAT_1 | ATP + Propionate (n-C3:0) <-> Propionyladenylate + Diphosphate | cytosol | - | k141_327_5 | -
MMTSAO: (S)-Methylmalonate semialdehyde:NAD+ oxidoreductase (CoA-propanoylating) | CoA + (S)-Methylmalonate semialdehyde + NAD+ -> CO2 + NADH + Propanoyl-CoA | cytosol | 1.2.1.27 | k141_292_20 | -

Genes: k141_327_5, k141_292_20, k141_133_29, k141_80_13, k141_133_30